model (SysBioChalmers/EnzymeConstrained_humanModels): genome-scale metabolic model of Homo sapiens
File model.mat in the GitHub repository SysBioChalmers/EnzymeConstrained_humanModels.
Automatically generated model for UO-31

The model has 7353 reactions, 5790 metabolites and 2251 genes. Metabolites by compartment: cytosol 1983, mitochondria 772, boundary 696, extracellular 654, endoplasmic reticulum 625, peroxisome 388, lysosome 340, Golgi apparatus 229, nucleus 102, inner mitochondria 1.

Subsystems (reactions, genes):
- Transport reactions: 1826, 349
- Exchange/demand reactions: 835, 11
- Fatty acid oxidation: 388, 57
- Leukotriene metabolism: 155, 125
- Carnitine shuttle (endoplasmic reticular): 131, 6
- Drug metabolism: 129, 26
- Formation and hydrolysis of cholesterol esters: 127, 2
- Nucleotide metabolism: 112, 142
- Bile acid biosynthesis: 111, 57
- Carnitine shuttle (mitochondrial): 110, 7
- N-glycan metabolism: 100, 62
- Sphingolipid metabolism: 98, 104
- Glycerophospholipid metabolism: 97, 78
- Purine metabolism: 86, 94
- Inositol phosphate metabolism: 84, 90
- Arachidonic acid metabolism: 79, 59
- Keratan sulfate degradation: 76, 13
- Glycerolipid metabolism: 73, 40
- Phenylalanine, tyrosine and tryptophan biosynthesis: 68, 60
- Fatty acid activation (cytosolic): 67, 7
- Pyrimidine metabolism: 66, 61
- Omega-3 fatty acid metabolism: 64, 39
- Acyl-CoA hydrolysis: 61, 5
- Folate metabolism: 61, 20
- Beta oxidation of even-chain fatty acids (mitochondrial): 59, 12
- Keratan sulfate biosynthesis: 59, 18
- Arginine and proline metabolism: 58, 39
- Fatty acid biosynthesis: 56, 17
- Fatty acid activation (endoplasmic reticular): 55, 6
- Carnitine shuttle (cytosolic): 55, 2
- Retinol metabolism: 53, 31
- Estrogen metabolism: 52, 31
- Metabolism of xenobiotics by cytochrome P450: 52, 36
- Cholesterol metabolism: 50, 26
- Beta oxidation of even-chain fatty acids (peroxisomal): 49, 9
- Glycine, serine and threonine metabolism: 44, 31
- Chondroitin / heparan sulfate biosynthesis: 44, 30
- Valine, leucine, and isoleucine metabolism: 43, 42
- Tricarboxylic acid cycle and glyoxylate/dicarboxylate metabolism: 42, 41
- Chondroitin sulfate degradation: 40, 13
- Miscellaneous: 40, 39
- Beta oxidation of unsaturated fatty acids (n-9) (peroxisomal): 38, 9
- Beta oxidation of odd-chain fatty acids (mitochondrial): 38, 11
- Vitamin E metabolism: 38, 28
- Glycolysis / Gluconeogenesis: 37, 53
- Starch and sucrose metabolism: 37, 17
- Omega-6 fatty acid metabolism: 37, 34
- Cysteine and methionine metabolism: 33, 33
- Fatty acid biosynthesis (unsaturated): 32, 12
- Steroid metabolism: 32, 38
- Alanine, aspartate and glutamate metabolism: 31, 27
- Fatty acid biosynthesis (even-chain): 30, 6
- Prostaglandin biosynthesis: 30, 29
- Nicotinate and nicotinamide metabolism: 30, 32
- Fatty acid biosynthesis (odd-chain): 29, 1
- Heparan sulfate degradation: 29, 11
- Glycosylphosphatidylinositol (GPI)-anchor biosynthesis: 28, 24
- Pyruvate metabolism: 27, 32
- Pentose phosphate pathway: 27, 23
- Lysine metabolism: 27, 51
- Cholesterol biosynthesis 1 (Bloch pathway): 27, 18
- Amino sugar and nucleotide sugar metabolism: 24, 25
- Glycosphingolipid biosynthesis-ganglio series: 24, 16
- Biopterin metabolism: 24, 6
- Tyrosine metabolism: 23, 17
- Beta oxidation of poly-unsaturated fatty acids (mitochondrial): 22, 11
- Vitamin D metabolism: 22, 5
- Pool reactions: 22, 13
- Beta oxidation of phytanic acid (peroxisomal): 21, 18
- Beta oxidation of unsaturated fatty acids (n-9) (mitochondrial): 21, 13
- Aminoacyl-tRNA biosynthesis: 20, 27
- Fatty acid elongation (even-chain): 20, 12
- Acylglycerides metabolism: 20, 27
- Glycosphingolipid biosynthesis-lacto and neolacto series: 20, 15
- Beta oxidation of di-unsaturated fatty acids (n-6) (peroxisomal): 19, 11
- Beta oxidation of di-unsaturated fatty acids (n-6) (mitochondrial): 19, 15
- Glycosphingolipid metabolism: 18, 58
- Glutathione metabolism: 17, 25
- Eicosanoid metabolism: 17, 19
- Beta oxidation of unsaturated fatty acids (n-7) (mitochondrial): 17, 13
- Pantothenate and CoA biosynthesis: 17, 12
- Propanoate metabolism: 16, 35
- Cholesterol biosynthesis 3 (Kandustch-Russell pathway): 16, 8
- Porphyrin metabolism: 16, 16
- Fructose and mannose metabolism: 15, 22
- Linoleate metabolism: 15, 13
- Terpenoid backbone biosynthesis: 15, 12
- Isolated: 15, 379
- Galactose metabolism: 14, 20
- Metabolism of other amino acids: 14, 18
- Androgen metabolism: 14, 14
- Blood group biosynthesis: 14, 8
- Biotin metabolism: 14, 4
- Pentose and glucuronate interconversions: 13, 13
- Beta oxidation of branched-chain fatty acids (mitochondrial): 13, 9
- Fatty acid elongation (odd-chain): 12, 12
- Fatty acid desaturation (even-chain): 12, 5
- Histidine metabolism: 11, 32
- Bile acid recycling: 11, 7
- Vitamin B6 metabolism: 11, 8
- Phosphatidylinositol phosphate metabolism: 11, 12
- Beta-alanine metabolism: 10, 13
- O-glycan metabolism: 10, 22
- Oxidative phosphorylation: 9, 103
- Glycosphingolipid biosynthesis-globo series: 9, 12
- Ether lipid metabolism: 9, 24
- Ubiquinone synthesis: 9, 3
- Carnitine shuttle (peroxisomal): 8, 6
- Beta oxidation of unsaturated fatty acids (n-7) (peroxisomal): 8, 9
- Artificial reactions: 8, 0
- Butanoate metabolism: 7, 15
- Protein degradation: 7, 15
- ROS detoxification: 7, 5
- Protein modification: 6, 136
- Lipoic acid metabolism: 6, 3
- Vitamin A metabolism: 6, 4
- Tryptophan metabolism: 5, 12
- Sulfur metabolism: 5, 6
- Riboflavin metabolism: 5, 8
- Serotonin and melatonin biosynthesis: 5, 12
- Thiamine metabolism: 5, 3
- Protein assembly: 4, 1
- C5-branched dibasic acid metabolism: 4, 3
- Cholesterol biosynthesis 2: 4, 3
- Ascorbate and aldarate metabolism: 4, 8
- Vitamin B12 metabolism: 4, 2
- Glucocorticoid biosynthesis: 3, 3
- Fatty acid desaturation (odd-chain): 2, 2
- Heme synthesis: 2, 2
- Heme degradation: 2, 2
- Nitrogen metabolism: 1, 5
- R group synthesis: 1, 0
- Triacylglycerol synthesis: 1, 1
- Phenylalanine metabolism: 1, 1
- Urea cycle: 1, 1
- Vitamin B2 metabolism: 1, 1
- CoA synthesis: 1, 1
- Beta oxidation of odd-chain fatty acids (peroxisomal): 1, 0
- Xenobiotics metabolism: 1, 0

Biomass reaction biomass_components: alanine [cytosol] + arginine [cytosol] + asparagine [cytosol] + aspartate [cytosol] + cholesterol [cytosol] + cholesterol-ester pool [endoplasmic reticulum] + CL pool [cytosol] + cysteine [cytosol] + DNA [nucleus] + DNA-5-methylcytosine [nucleus] + glutamate [cytosol] + glutamine [cytosol] + glycine [cytosol] + histidine [cytosol] + isoleucine [cytosol] + leucine [cytosol] + lipid droplet [cytosol] + lysine [cytosol] + methionine [cytosol] + phenylalanine [cytosol] + phosphatidate-LD-TAG pool [cytosol] + PI pool [cytosol] + proline [cytosol] + RNA [cytosol] + serine [cytosol] + SM pool [cytosol] + threonine [cytosol] + tryptophan [cytosol] + tyrosine [cytosol] + valine [cytosol] + glycogen [cytosol] + cofactors and vitamins [cytosol] => biomass [cytosol]

Biomass reaction biomass_HepG2: 150 ATP [cytosol] + 0.04 cholesterol [cytosol] + 0.09 DNA [nucleus] + 150 H2O [cytosol] + 0.11 RNA [cytosol] + 0.02 glycogen [cytosol] + 0.05 fatty acid pool [cytosol] + 0.01 heparan sulfate [cytosol] + 0.557 metabolite pool [cytosol] + 0.12 phosphatidyl pool [cytosol] + 4.71 protein pool [cytosol] => 150 ADP [cytosol] + 150 Pi [cytosol] + biomass [cytosol]